Cardiolipin Biosynthesis CL(10:0/a-15:0/i-16:0/24:0) (PW181498)

Organism: Homo sapiens
Category: Metabolic

Description
Cardiolipin (CL) is an important component of the inner mitochondrial membrane where it constitutes about 20% of the total lipid composition. It is essential for the optimal function of numerous enzymes that are involved in mitochondrial energy metabolism (Wikipedia). Cardiolipin biosynthesis occurs mainly in the mitochondria, but there also exists an alternative synthesis route for CDP-diacylglycerol that takes place in the endoplasmic reticulum. This second route may supplement this pathway. All membrane-localized enzymes are coloured dark green in the image. First, dihydroxyacetone phosphate (or glycerone phosphate) from glycolysis is used by the cytosolic enzyme glycerol-3-phosphate dehydrogenase [NAD(+)] to synthesize sn-glycerol 3-phosphate. Second, the mitochondrial outer membrane enzyme glycerol-3-phosphate acyltransferase esterifies an acyl-group to the sn-1 position of sn-glycerol 3-phosphate to form 1-acyl-sn-glycerol 3-phosphate (lysophosphatidic acid or LPA). Third, the enzyme 1-acyl-sn-glycerol-3-phosphate acyltransferase converts LPA into phosphatidic acid (PA or 1,2-diacyl-sn-glycerol 3-phosphate) by esterifying an acyl-group to the sn-2 position of the glycerol backbone. PA is then transferred to the inner mitochondrial membrane to continue cardiolipin synthesis. Fourth, magnesium-dependent phosphatidate cytidylyltransferase catalyzes the conversion of PA into CDP-diacylglycerol. Fifth, CDP-diacylglycerol--glycerol-3-phosphate 3-phosphatidyltransferase synthesizes phosphatidylglycerophosphate (PGP). Sixth, phosphatidylglycerophosphatase and protein-tyrosine phosphatase dephosphorylates PGP to form phosphatidylglycerol (PG). Last, cardiolipin synthase catalyzes the synthesis of cardiolipin by transferring a phosphatidyl group from a second CDP-diacylglycerol to PG. It requires a divalent metal cation cofactor.

References
PMID 16678169, PMID 21173190, PMID 22409430, PMID 18238778, PMID 16460752